SRR9220051.asm1 (Gibbons-Lab/2021_microbiome_course_data): Cell Wall/Membrane/Envelope Metabolism
Organism: an organism or community that the file does not name
3 reactions and 3 genes.
The model file names no subsystems; reactions are grouped by the subsystem or pathway that their identifiers have in BiGG, VMH, KEGG or MetaCyc, so a group may be only a fragment of its pathway.

- H2O + 1D-myo-Inositol 1-phosphate -> Myo-Inositol + Phosphate in the cytosol. Myo-inositol 1-phosphatase, encoded by k141_273_12.
- N-Acetyl-D-glucosamine 1-phosphate + UTP + H+ -> Diphosphate + UDP-N-acetyl-D-glucosamine in the cytosol. UDP-N-acetylglucosamine diphosphorylase, encoded by k141_25_17.
- Phosphoenolpyruvate + UDP-N-acetyl-D-glucosamine -> Phosphate + UDP-N-acetyl-3-O-(1-carboxyvinyl)-D-glucosamine in the cytosol. UDP-N-acetylglucosamine 1-carboxyvinyltransferase, encoded by k141_77_34.

Genes: k141_273_12, k141_77_34, k141_25_17